Pre-synaptic neuron GSMM (SchroederLabWSU/ecMMU1868-TPS): Nucleotide salvage pathway
Organism: Mus musculus
3 reactions and 2 genes.

1. Adenine phosphoribosyltransferase (ADPT), EC 2.4.2.7, 2.4.2.8
   Adenine + 0.00377463 prot_A0A1D5RM31 + 5-Phospho-Alpha-D-Ribose 1-Diphosphate => AMP + Diphosphate  (cytoplasm)
   Genes: Aprt

2. Guanine phosphoribosyltransferase (GUAPRT), EC 2.4.2.22, 2.4.2.7, 2.4.2.8
   Guanine + 0.267364 prot_Q99KF5 + 5-Phospho-Alpha-D-Ribose 1-Diphosphate => Guanosine-5'-Monophosphate + Diphosphate  (cytoplasm)
   Genes: Hprt1

3. Hypoxanthine phosphoribosyltransferase (Hypoxanthine) (HXPRT), EC 2.4.2.8
   Hypoxanthine + 0.802092 prot_Q99KF5 + 5-Phospho-Alpha-D-Ribose 1-Diphosphate => Inosine-5'-Monophosphate + Diphosphate  (cytoplasm)
   Genes: Hprt1